One subsystem of AGORA2 Aeromonas veronii AMC35, a genome-scale metabolic model of Aeromonas veronii AMC35, version 2.01: 9 reactions and 12 genes.

- (S)-3-hydroxybutanoyl-CoA(4-) ⇌ (R)-3-hydroxybutanoyl-CoA(4-) in the cytosol. (S)-3-Hydroxybutanoyl-coa[c] 3-epimerase (EC 5.1.2.3), encoded by (HMPREF1170_RS12120 or HMPREF1170_RS02770) or (HMPREF1170_RS12120 or HMPREF1170_RS02770). MetaNetX MNXR6494.
- (S)-2-Acetolactate + H+ → (R)-Acetoin + CO2 in the cytosol. acetolactate decarboxylase (EC 4.1.1.5), encoded by HMPREF1170_RS07325 or WP_005358753.1. MetaNetX MNXR79588.
- (R)-Acetoin + CoA + NAD+ ⇌ Acetaldehyde + Acetyl-CoA + H+ + NADH in the cytosol. acetoin dehydrogenase complex (EC 2.3.1.190), no gene assigned. MetaNetX MNXR9077.
- H+ + trans-Hex-2-enoyl-CoA + NADH ⇌ Hexanoyl-CoA (n-C6:0CoA) + NAD+ in the cytosol. acyl-CoA dehydrogenase (hexanoyl-CoA) (EC 1.3.8.1), encoded by HMPREF1170_RS16355 or HMPREF1170_RS16555. MetaNetX MNXR413.
- (R)-3-hydroxybutyrate + NAD+ ⇌ Acetoacetate + H+ + NADH in the cytosol. (R)-3-Hydroxybutanoate:NAD+ oxidoreductase (EC 1.1.1.30), encoded by HMPREF1170_RS10540. MetaNetX MNXR943.
- Hydroxymethylglutaryl-CoA → Acetoacetate + Acetyl-CoA in the cytosol. Hydroxymethylglutaryl-CoA lyase (EC 4.1.3.4), encoded by WP_005360102.1 or HMPREF1170_RS11430. MetaNetX MNXR2984.
- H2O + NAD+ + Succinic semialdehyde ⇌ 2 H+ + NADH + Succinate in the cytosol. succinate-semialdehyde dehydrogenase (NAD), reversible (EC 1.2.1.16, 1.2.1.24), encoded by WP_005357478.1. MetaNetX MNXR4909.
- crotonoyl-CoA(4-) + H+ + NADH ⇌ Butanoyl-CoA + NAD+ in the cytosol. acyl-CoA dehydrogenase (butanoyl-CoA) (EC 1.3.8.1), encoded by HMPREF1170_RS16355 or HMPREF1170_RS16555. MetaNetX MNXR410.
- Butanoyl-CoA + FAD → crotonoyl-CoA(4-) + FADH2 in the cytosol. acyl-CoA dehydrogenase (butanoyl-CoA), encoded by HMPREF1170_RS11450 or WP_005360112.1.

Subsystem: Butanoate metabolism